D-galactose degradation I (Leloir pathway) in an organism or community that the file does not name
Subsystem of ecoli_k12_genome (kshitijtandon/fisabio-gapseq-workshop), a genome-scale metabolic model of an organism or community that the file does not name. It holds 14 reactions and 6 genes.

1. UDPglucose 4-epimerase (rxn00214_c0), EC 5.1.3.2
   UDP-glucose <=> UDP-galactose  (cytosol)
   Genes: NP_415280.3

2. UDPglucose:alpha-D-galactose-1-phosphate uridylyltransferase (rxn00701_c0), EC 2.7.7.12
   UDP-glucose + D-Galactose 1-phosphate <=> Glucose-1-phosphate + UDP-galactose  (cytosol)
   Genes: NP_415279.1

3. alpha-D-Glucose 1-phosphate 1,6-phosphomutase (rxn00704_c0), EC 5.4.2.2, 2.7.5.1
   Glucose-1-phosphate <=> D-glucose-6-phosphate  (cytosol)
   Genes: NP_416552.1

4. alpha-D-glucose 1,6-phosphomutase (rxn12204_c0), EC 5.4.2.2, 2.7.5.1
   Glucose-1-phosphate <=> beta-D-Glucose 6-phosphate  (cytosol)
   Genes: NP_416552.1

5. UDP-N-acetyl-D-glucosamine 4-epimerase (rxn00295_c0), EC 5.1.3.2
   UDP-N-acetylglucosamine <=> UDP-N-acetyl-D-galactosamine  (cytosol)
   Genes: NP_415280.3

6. D-Ribose 1,5-phosphomutase (rxn00778_c0), EC 5.4.2.7, 2.7.5.6
   Ribose 1-phosphate <=> ribose-5-phosphate  (cytosol)
   Genes: NP_416552.1 or NP_418800.1

7. D-glucose 1-epimerase (rxn01171_c0), EC 5.1.3.3
   D-Glucose <=> beta-D-Glucose  (cytosol)
   Genes: NP_415277.1

8. dTDPglucose 4-epimerase (rxn02138_c0), EC 5.1.3.2
   dTDPglucose <=> dTDP-galactose  (cytosol)
   Genes: NP_415280.3

9. alpha-D-Hexose 1-phosphate 1,6-phosphomutase (rxn02379_c0), EC 5.4.2.2, 2.7.5.1
   alpha-D-Hexose 1-phosphate <=> alpha-D-Hexose 6-phosphate  (cytosol)
   Genes: NP_416552.1

10. aldose-1-epimerase (rxn08582_c0), EC 5.1.3.3
   beta D-Galactose <=> Galactose  (cytosol)
   Genes: NP_415277.1

11. ATP:D-galactose 1-phosphotransferase (rxn00808_c0), EC 2.7.1.6
   ATP + Galactose => H+ + ADP + D-Galactose 1-phosphate  (cytosol)
   Genes: NP_415278.1

12. D-Ribose 1,5-phosphomutase (rxn15115_c0), EC 5.4.2.7, 2.7.5.6
   Ribose 1-phosphate <=> alpha-D-Ribose 5-phosphate  (cytosol)
   Genes: NP_416552.1 or NP_418800.1

13. ATP:D-galactose 1-phosphotransferase (rxn15120_c0), EC 2.7.1.6
   ATP + beta D-Galactose => H+ + ADP + D-Galactose 1-phosphate  (cytosol)
   Genes: NP_415278.1

14. ATP:D-galactose 1-phosphotransferase (rxn15121_c0), EC 2.7.1.6
   ATP + alpha-D-Galactose => H+ + ADP + D-Galactose 1-phosphate  (cytosol)
   Genes: NP_415278.1

Genes: NP_415280.3, NP_415279.1, NP_416552.1, NP_418800.1, NP_415278.1, NP_415277.1